Model Exported from COBRA Toolbox (emilpaulitz/PCM): lipid remodeling, cold stress (part 1 of 3)
Organism: an organism or community that the file does not name
304 reactions and 2 genes.

- [FA0706] 18:1(9Z)-acp [Oleoyl-(acyl-carrier-protein)] [chloroplast] + [GL0201] DG(16:2(7Z,10Z)/16:2(7Z,10Z)) [chloroplastMembrane] + 0.459252 prot_G00207 [chloroplast] -> holo-[acyl-carrier-protein] [chloroplast] + [GL0301] TG(16:2(7Z,10Z)_16:2(7Z,10Z)_18:1(9Z)) [plastoglobuli]. phytyl ester synthase (EC 2.3.1.-), encoded by ATZin9_1G50640.
- [FA0706] 18:1(9Z)-acp [Oleoyl-(acyl-carrier-protein)] [chloroplast] + [GL0201] DG(16:2(7Z,10Z)/16:2(7Z,10Z)) [chloroplastMembrane] + 0.461399 prot_G00921 [chloroplast] -> holo-[acyl-carrier-protein] [chloroplast] + [GL0301] TG(16:2(7Z,10Z)_16:2(7Z,10Z)_18:1(9Z)) [plastoglobuli]. phytyl ester synthase (EC 2.3.1.-), encoded by ATZin9_3G35740.
- [FA0706] 18:1(9Z)-acp [Oleoyl-(acyl-carrier-protein)] [chloroplast] + [GL0201] DG(16:2(7Z,10Z)/16:3(7Z,10Z,13Z)) [chloroplastMembrane] + 0.459252 prot_G00207 [chloroplast] -> holo-[acyl-carrier-protein] [chloroplast] + [GL0301] TG(16:2(7Z,10Z)_16:3(7Z,10Z,13Z)_18:1(9Z)) [plastoglobuli]. phytyl ester synthase (EC 2.3.1.-), encoded by ATZin9_1G50640.
- [FA0706] 18:1(9Z)-acp [Oleoyl-(acyl-carrier-protein)] [chloroplast] + [GL0201] DG(16:2(7Z,10Z)/16:3(7Z,10Z,13Z)) [chloroplastMembrane] + 0.461399 prot_G00921 [chloroplast] -> holo-[acyl-carrier-protein] [chloroplast] + [GL0301] TG(16:2(7Z,10Z)_16:3(7Z,10Z,13Z)_18:1(9Z)) [plastoglobuli]. phytyl ester synthase (EC 2.3.1.-), encoded by ATZin9_3G35740.
- [FA0706] 18:1(9Z)-acp [Oleoyl-(acyl-carrier-protein)] [chloroplast] + [GL0201] DG(18:1(9Z)/16:0), prokaryotic [chloroplastMembrane] + 0.459252 prot_G00207 [chloroplast] -> holo-[acyl-carrier-protein] [chloroplast] + [GL0301] TG(18:1(9Z)/16:0/18:1(9Z)) [plastoglobuli]. phytyl ester synthase (EC 2.3.1.-), encoded by ATZin9_1G50640.
- [FA0706] 18:1(9Z)-acp [Oleoyl-(acyl-carrier-protein)] [chloroplast] + [GL0201] DG(18:1(9Z)/16:0), prokaryotic [chloroplastMembrane] + 0.461399 prot_G00921 [chloroplast] -> holo-[acyl-carrier-protein] [chloroplast] + [GL0301] TG(18:1(9Z)/16:0/18:1(9Z)) [plastoglobuli]. phytyl ester synthase (EC 2.3.1.-), encoded by ATZin9_3G35740.
- [FA0706] 18:1(9Z)-acp [Oleoyl-(acyl-carrier-protein)] [chloroplast] + [GL0201] DG(18:1(9Z)/16:1(7Z)), prokaryotic [chloroplastMembrane] + 0.459252 prot_G00207 [chloroplast] -> holo-[acyl-carrier-protein] [chloroplast] + [GL0301] TG(18:1(9Z)/16:1(7Z)/18:1(9Z)) [plastoglobuli]. phytyl ester synthase (EC 2.3.1.-), encoded by ATZin9_1G50640.
- [FA0706] 18:1(9Z)-acp [Oleoyl-(acyl-carrier-protein)] [chloroplast] + [GL0201] DG(18:1(9Z)/16:1(7Z)), prokaryotic [chloroplastMembrane] + 0.461399 prot_G00921 [chloroplast] -> holo-[acyl-carrier-protein] [chloroplast] + [GL0301] TG(18:1(9Z)/16:1(7Z)/18:1(9Z)) [plastoglobuli]. phytyl ester synthase (EC 2.3.1.-), encoded by ATZin9_3G35740.
- [FA0706] 18:1(9Z)-acp [Oleoyl-(acyl-carrier-protein)] [chloroplast] + [GL0201] DG(16:0/18:3(9Z,12Z,15Z)), eukaryotic [chloroplastMembrane] + 0.459252 prot_G00207 [chloroplast] -> holo-[acyl-carrier-protein] [chloroplast] + [GL0301] TG(16:0_18:1(9Z)_18:3(9Z,12Z,15Z)) [plastoglobuli]. phytyl ester synthase (EC 2.3.1.-), encoded by ATZin9_1G50640.
- [FA0706] 18:1(9Z)-acp [Oleoyl-(acyl-carrier-protein)] [chloroplast] + [GL0201] DG(16:0/18:3(9Z,12Z,15Z)), eukaryotic [chloroplastMembrane] + 0.461399 prot_G00921 [chloroplast] -> holo-[acyl-carrier-protein] [chloroplast] + [GL0301] TG(16:0_18:1(9Z)_18:3(9Z,12Z,15Z)) [plastoglobuli]. phytyl ester synthase (EC 2.3.1.-), encoded by ATZin9_3G35740.
- [FA0706] 18:1(9Z)-acp [Oleoyl-(acyl-carrier-protein)] [chloroplast] + [GL0201] DG(18:1(9Z)/16:2(7Z,10Z)), prokaryotic [chloroplastMembrane] + 0.459252 prot_G00207 [chloroplast] -> holo-[acyl-carrier-protein] [chloroplast] + [GL0301] TG(18:1(9Z)/16:2(7Z,10Z)/18:1(9Z)) [plastoglobuli]. phytyl ester synthase (EC 2.3.1.-), encoded by ATZin9_1G50640.
- [FA0706] 18:1(9Z)-acp [Oleoyl-(acyl-carrier-protein)] [chloroplast] + [GL0201] DG(18:1(9Z)/16:2(7Z,10Z)), prokaryotic [chloroplastMembrane] + 0.461399 prot_G00921 [chloroplast] -> holo-[acyl-carrier-protein] [chloroplast] + [GL0301] TG(18:1(9Z)/16:2(7Z,10Z)/18:1(9Z)) [plastoglobuli]. phytyl ester synthase (EC 2.3.1.-), encoded by ATZin9_3G35740.
- [FA0706] 18:1(9Z)-acp [Oleoyl-(acyl-carrier-protein)] [chloroplast] + [GL0201] DG(18:2(9Z,12Z)/16:1(7Z)), prokaryotic [chloroplastMembrane] + 0.459252 prot_G00207 [chloroplast] -> holo-[acyl-carrier-protein] [chloroplast] + [GL0301] TG(16:1(7Z)_18:1(9Z)_18:2(9Z,12Z)) [plastoglobuli]. phytyl ester synthase (EC 2.3.1.-), encoded by ATZin9_1G50640.
- [FA0706] 18:1(9Z)-acp [Oleoyl-(acyl-carrier-protein)] [chloroplast] + [GL0201] DG(18:2(9Z,12Z)/16:1(7Z)), prokaryotic [chloroplastMembrane] + 0.461399 prot_G00921 [chloroplast] -> holo-[acyl-carrier-protein] [chloroplast] + [GL0301] TG(16:1(7Z)_18:1(9Z)_18:2(9Z,12Z)) [plastoglobuli]. phytyl ester synthase (EC 2.3.1.-), encoded by ATZin9_3G35740.
- [FA0706] 18:1(9Z)-acp [Oleoyl-(acyl-carrier-protein)] [chloroplast] + [GL0201] DG(18:2(9Z,12Z)/16:2(7Z,10Z)), prokaryotic [chloroplastMembrane] + 0.459252 prot_G00207 [chloroplast] -> holo-[acyl-carrier-protein] [chloroplast] + [GL0301] TG(16:2(7Z,10Z)_18:1(9Z)_18:2(9Z,12Z)) [plastoglobuli]. phytyl ester synthase (EC 2.3.1.-), encoded by ATZin9_1G50640.
- [FA0706] 18:1(9Z)-acp [Oleoyl-(acyl-carrier-protein)] [chloroplast] + [GL0201] DG(18:2(9Z,12Z)/16:2(7Z,10Z)), prokaryotic [chloroplastMembrane] + 0.461399 prot_G00921 [chloroplast] -> holo-[acyl-carrier-protein] [chloroplast] + [GL0301] TG(16:2(7Z,10Z)_18:1(9Z)_18:2(9Z,12Z)) [plastoglobuli]. phytyl ester synthase (EC 2.3.1.-), encoded by ATZin9_3G35740.
- [FA0706] 18:1(9Z)-acp [Oleoyl-(acyl-carrier-protein)] [chloroplast] + [GL0201] DG(18:2(9Z,12Z)/16:3(7Z,10Z,13Z)), prokaryotic [chloroplastMembrane] + 0.459252 prot_G00207 [chloroplast] -> holo-[acyl-carrier-protein] [chloroplast] + [GL0301] TG(16:3(7Z,10Z,13Z)_18:1(9Z)_18:2(9Z,12Z)) [plastoglobuli]. phytyl ester synthase (EC 2.3.1.-), encoded by ATZin9_1G50640.
- [FA0706] 18:1(9Z)-acp [Oleoyl-(acyl-carrier-protein)] [chloroplast] + [GL0201] DG(18:2(9Z,12Z)/16:3(7Z,10Z,13Z)), prokaryotic [chloroplastMembrane] + 0.461399 prot_G00921 [chloroplast] -> holo-[acyl-carrier-protein] [chloroplast] + [GL0301] TG(16:3(7Z,10Z,13Z)_18:1(9Z)_18:2(9Z,12Z)) [plastoglobuli]. phytyl ester synthase (EC 2.3.1.-), encoded by ATZin9_3G35740.
- [FA0706] 18:1(9Z)-acp [Oleoyl-(acyl-carrier-protein)] [chloroplast] + [GL0201] DG(18:3(9Z,12Z,15Z)/16:2(7Z,10Z)), prokaryotic [chloroplastMembrane] + 0.459252 prot_G00207 [chloroplast] -> holo-[acyl-carrier-protein] [chloroplast] + [GL0301] TG(16:2(7Z,10Z)_18:1(9Z)_18:3(9Z,12Z,15Z)) [plastoglobuli]. phytyl ester synthase (EC 2.3.1.-), encoded by ATZin9_1G50640.
- [FA0706] 18:1(9Z)-acp [Oleoyl-(acyl-carrier-protein)] [chloroplast] + [GL0201] DG(18:3(9Z,12Z,15Z)/16:2(7Z,10Z)), prokaryotic [chloroplastMembrane] + 0.461399 prot_G00921 [chloroplast] -> holo-[acyl-carrier-protein] [chloroplast] + [GL0301] TG(16:2(7Z,10Z)_18:1(9Z)_18:3(9Z,12Z,15Z)) [plastoglobuli]. phytyl ester synthase (EC 2.3.1.-), encoded by ATZin9_3G35740.
- [FA0706] 16:0-acp [Hexadecanoyl-[acyl-carrier-protein]] [chloroplast] + [GL0201] DG(18:1(9Z)/16:2(7Z,10Z)), prokaryotic [chloroplastMembrane] + 0.459252 prot_G00207 [chloroplast] -> holo-[acyl-carrier-protein] [chloroplast] + [GL0301] TG(16:0_16:2(7Z,10Z)_18:1(9Z)) [plastoglobuli]. phytyl ester synthase (EC 2.3.1.-), encoded by ATZin9_1G50640.
- [FA0706] 16:0-acp [Hexadecanoyl-[acyl-carrier-protein]] [chloroplast] + [GL0201] DG(18:1(9Z)/16:2(7Z,10Z)), prokaryotic [chloroplastMembrane] + 0.461399 prot_G00921 [chloroplast] -> holo-[acyl-carrier-protein] [chloroplast] + [GL0301] TG(16:0_16:2(7Z,10Z)_18:1(9Z)) [plastoglobuli]. phytyl ester synthase (EC 2.3.1.-), encoded by ATZin9_3G35740.
- [FA0706] 18:1(9Z)-acp [Oleoyl-(acyl-carrier-protein)] [chloroplast] + [GL0201] DG(18:3(9Z,12Z,15Z)/16:3(7Z,10Z,13Z)), prokaryotic [chloroplastMembrane] + 0.459252 prot_G00207 [chloroplast] -> holo-[acyl-carrier-protein] [chloroplast] + [GL0301] TG(18:3(9Z,12Z,15Z)/16:3(7Z,10Z,13Z)/18:1(9Z)) [plastoglobuli]. phytyl ester synthase (EC 2.3.1.-), encoded by ATZin9_1G50640.
- [FA0706] 18:1(9Z)-acp [Oleoyl-(acyl-carrier-protein)] [chloroplast] + [GL0201] DG(18:3(9Z,12Z,15Z)/16:3(7Z,10Z,13Z)), prokaryotic [chloroplastMembrane] + 0.461399 prot_G00921 [chloroplast] -> holo-[acyl-carrier-protein] [chloroplast] + [GL0301] TG(18:3(9Z,12Z,15Z)/16:3(7Z,10Z,13Z)/18:1(9Z)) [plastoglobuli]. phytyl ester synthase (EC 2.3.1.-), encoded by ATZin9_3G35740.
- [FA0706] 18:1(9Z)-acp [Oleoyl-(acyl-carrier-protein)] [chloroplast] + [GL0201] DG(18:1(9Z)_18:2(9Z,12Z)) [chloroplastMembrane] + 0.459252 prot_G00207 [chloroplast] -> holo-[acyl-carrier-protein] [chloroplast] + [GL0301] TG(18:1(9Z)/18:2(9Z,12Z)/18:1(9Z)) [plastoglobuli]. phytyl ester synthase (EC 2.3.1.-), encoded by ATZin9_1G50640.
- [FA0706] 18:1(9Z)-acp [Oleoyl-(acyl-carrier-protein)] [chloroplast] + [GL0201] DG(18:1(9Z)_18:2(9Z,12Z)) [chloroplastMembrane] + 0.461399 prot_G00921 [chloroplast] -> holo-[acyl-carrier-protein] [chloroplast] + [GL0301] TG(18:1(9Z)/18:2(9Z,12Z)/18:1(9Z)) [plastoglobuli]. phytyl ester synthase (EC 2.3.1.-), encoded by ATZin9_3G35740.
- [FA0706] 18:1(9Z)-acp [Oleoyl-(acyl-carrier-protein)] [chloroplast] + [GL0201] DG(18:2(9Z,12Z)/18:2(9Z,12Z)) [chloroplastMembrane] + 0.459252 prot_G00207 [chloroplast] -> holo-[acyl-carrier-protein] [chloroplast] + [GL0301] TG(18:1(9Z)_18:2(9Z,12Z)_18:2(9Z,12Z)) [plastoglobuli]. phytyl ester synthase (EC 2.3.1.-), encoded by ATZin9_1G50640.
- [FA0706] 18:1(9Z)-acp [Oleoyl-(acyl-carrier-protein)] [chloroplast] + [GL0201] DG(18:2(9Z,12Z)/18:2(9Z,12Z)) [chloroplastMembrane] + 0.461399 prot_G00921 [chloroplast] -> holo-[acyl-carrier-protein] [chloroplast] + [GL0301] TG(18:1(9Z)_18:2(9Z,12Z)_18:2(9Z,12Z)) [plastoglobuli]. phytyl ester synthase (EC 2.3.1.-), encoded by ATZin9_3G35740.
- [FA0706] 18:1(9Z)-acp [Oleoyl-(acyl-carrier-protein)] [chloroplast] + [GL0201] DG(18:2(9Z,12Z)_18:3(9Z,12Z,15Z)) [chloroplastMembrane] + 0.459252 prot_G00207 [chloroplast] -> holo-[acyl-carrier-protein] [chloroplast] + [GL0301] TG(18:1(9Z)_18:2(9Z,12Z)_18:3(9Z,12Z,15Z)) [plastoglobuli]. phytyl ester synthase (EC 2.3.1.-), encoded by ATZin9_1G50640.
- [FA0706] 18:1(9Z)-acp [Oleoyl-(acyl-carrier-protein)] [chloroplast] + [GL0201] DG(18:2(9Z,12Z)_18:3(9Z,12Z,15Z)) [chloroplastMembrane] + 0.461399 prot_G00921 [chloroplast] -> holo-[acyl-carrier-protein] [chloroplast] + [GL0301] TG(18:1(9Z)_18:2(9Z,12Z)_18:3(9Z,12Z,15Z)) [plastoglobuli]. phytyl ester synthase (EC 2.3.1.-), encoded by ATZin9_3G35740.
- [FA0706] 18:1(9Z)-acp [Oleoyl-(acyl-carrier-protein)] [chloroplast] + [GL0201] DG(18:3(9Z,12Z,15Z)/18:3(9Z,12Z,15Z)) [chloroplastMembrane] + 0.459252 prot_G00207 [chloroplast] -> holo-[acyl-carrier-protein] [chloroplast] + [GL0301] TG(18:3(9Z,12Z,15Z)/18:3(9Z,12Z,15Z)/18:1(9Z)) [plastoglobuli]. phytyl ester synthase (EC 2.3.1.-), encoded by ATZin9_1G50640.
- [FA0706] 18:1(9Z)-acp [Oleoyl-(acyl-carrier-protein)] [chloroplast] + [GL0201] DG(18:3(9Z,12Z,15Z)/18:3(9Z,12Z,15Z)) [chloroplastMembrane] + 0.461399 prot_G00921 [chloroplast] -> holo-[acyl-carrier-protein] [chloroplast] + [GL0301] TG(18:3(9Z,12Z,15Z)/18:3(9Z,12Z,15Z)/18:1(9Z)) [plastoglobuli]. phytyl ester synthase (EC 2.3.1.-), encoded by ATZin9_3G35740.
- [FA0705] CoA 18:2(9Z,12Z) [Linoleoyl-CoA] [chloroplastMembrane] + [GL0201] DG(16:0/16:0) [chloroplastMembrane] + 0.459252 prot_G00207 [chloroplast] -> Coenzyme A [chloroplast] + [GL0301] TG(16:0/16:0/18:2(9Z,12Z)) [plastoglobuli]. phytyl ester synthase (EC 2.3.1.-), encoded by ATZin9_1G50640.
- [FA0705] CoA 18:2(9Z,12Z) [Linoleoyl-CoA] [chloroplastMembrane] + [GL0201] DG(16:0/16:0) [chloroplastMembrane] + 0.461399 prot_G00921 [chloroplast] -> Coenzyme A [chloroplast] + [GL0301] TG(16:0/16:0/18:2(9Z,12Z)) [plastoglobuli]. phytyl ester synthase (EC 2.3.1.-), encoded by ATZin9_3G35740.
- [FA0705] CoA 18:2(9Z,12Z) [Linoleoyl-CoA] [chloroplastMembrane] + [GL0201] DG(16:1(7Z)_16:0) [chloroplastMembrane] + 0.459252 prot_G00207 [chloroplast] -> Coenzyme A [chloroplast] + [GL0301] TG(16:0_16:1(7Z)_18:2(9Z,12Z)) [plastoglobuli]. phytyl ester synthase (EC 2.3.1.-), encoded by ATZin9_1G50640.
- [FA0705] CoA 18:2(9Z,12Z) [Linoleoyl-CoA] [chloroplastMembrane] + [GL0201] DG(16:1(7Z)_16:0) [chloroplastMembrane] + 0.461399 prot_G00921 [chloroplast] -> Coenzyme A [chloroplast] + [GL0301] TG(16:0_16:1(7Z)_18:2(9Z,12Z)) [plastoglobuli]. phytyl ester synthase (EC 2.3.1.-), encoded by ATZin9_3G35740.
- [FA0705] CoA 18:2(9Z,12Z) [Linoleoyl-CoA] [chloroplastMembrane] + [GL0201] DG(16:1(7Z)/16:1(7Z)) [chloroplastMembrane] + 0.459252 prot_G00207 [chloroplast] -> Coenzyme A [chloroplast] + [GL0301] TG(16:1(7Z)_16:1(7Z)_18:2(9Z,12Z)) [plastoglobuli]. phytyl ester synthase (EC 2.3.1.-), encoded by ATZin9_1G50640.
- [FA0705] CoA 18:2(9Z,12Z) [Linoleoyl-CoA] [chloroplastMembrane] + [GL0201] DG(16:1(7Z)/16:1(7Z)) [chloroplastMembrane] + 0.461399 prot_G00921 [chloroplast] -> Coenzyme A [chloroplast] + [GL0301] TG(16:1(7Z)_16:1(7Z)_18:2(9Z,12Z)) [plastoglobuli]. phytyl ester synthase (EC 2.3.1.-), encoded by ATZin9_3G35740.
- [FA0705] CoA 18:2(9Z,12Z) [Linoleoyl-CoA] [chloroplastMembrane] + [GL0201] DG(16:1(7Z)_16:2(7Z,10Z)) [chloroplastMembrane] + 0.459252 prot_G00207 [chloroplast] -> Coenzyme A [chloroplast] + [GL0301] TG(16:1(7Z)_16:2(7Z,10Z)_18:2(9Z,12Z)) [plastoglobuli]. phytyl ester synthase (EC 2.3.1.-), encoded by ATZin9_1G50640.
- [FA0705] CoA 18:2(9Z,12Z) [Linoleoyl-CoA] [chloroplastMembrane] + [GL0201] DG(16:1(7Z)_16:2(7Z,10Z)) [chloroplastMembrane] + 0.461399 prot_G00921 [chloroplast] -> Coenzyme A [chloroplast] + [GL0301] TG(16:1(7Z)_16:2(7Z,10Z)_18:2(9Z,12Z)) [plastoglobuli]. phytyl ester synthase (EC 2.3.1.-), encoded by ATZin9_3G35740.
- [FA0705] CoA 18:2(9Z,12Z) [Linoleoyl-CoA] [chloroplastMembrane] + [GL0201] DG(16:2(7Z,10Z)/16:2(7Z,10Z)) [chloroplastMembrane] + 0.459252 prot_G00207 [chloroplast] -> Coenzyme A [chloroplast] + [GL0301] TG(16:2(7Z,10Z)_16:2(7Z,10Z)_18:2(9Z,12Z)) [plastoglobuli]. phytyl ester synthase (EC 2.3.1.-), encoded by ATZin9_1G50640.
- [FA0705] CoA 18:2(9Z,12Z) [Linoleoyl-CoA] [chloroplastMembrane] + [GL0201] DG(16:2(7Z,10Z)/16:2(7Z,10Z)) [chloroplastMembrane] + 0.461399 prot_G00921 [chloroplast] -> Coenzyme A [chloroplast] + [GL0301] TG(16:2(7Z,10Z)_16:2(7Z,10Z)_18:2(9Z,12Z)) [plastoglobuli]. phytyl ester synthase (EC 2.3.1.-), encoded by ATZin9_3G35740.
- [FA0706] 16:0-acp [Hexadecanoyl-[acyl-carrier-protein]] [chloroplast] + [GL0201] DG(18:2(9Z,12Z)/16:1(7Z)), prokaryotic [chloroplastMembrane] + 0.459252 prot_G00207 [chloroplast] -> holo-[acyl-carrier-protein] [chloroplast] + [GL0301] TG(16:0_16:1(7Z)_18:2(9Z,12Z)) [plastoglobuli]. phytyl ester synthase (EC 2.3.1.-), encoded by ATZin9_1G50640.
- [FA0706] 16:0-acp [Hexadecanoyl-[acyl-carrier-protein]] [chloroplast] + [GL0201] DG(18:2(9Z,12Z)/16:1(7Z)), prokaryotic [chloroplastMembrane] + 0.461399 prot_G00921 [chloroplast] -> holo-[acyl-carrier-protein] [chloroplast] + [GL0301] TG(16:0_16:1(7Z)_18:2(9Z,12Z)) [plastoglobuli]. phytyl ester synthase (EC 2.3.1.-), encoded by ATZin9_3G35740.
- [FA0705] CoA 18:2(9Z,12Z) [Linoleoyl-CoA] [chloroplastMembrane] + [GL0201] DG(16:2(7Z,10Z)/16:3(7Z,10Z,13Z)) [chloroplastMembrane] + 0.459252 prot_G00207 [chloroplast] -> Coenzyme A [chloroplast] + [GL0301] TG(16:2(7Z,10Z)_16:3(7Z,10Z,13Z)_18:2(9Z,12Z)) [plastoglobuli]. phytyl ester synthase (EC 2.3.1.-), encoded by ATZin9_1G50640.
- [FA0705] CoA 18:2(9Z,12Z) [Linoleoyl-CoA] [chloroplastMembrane] + [GL0201] DG(16:2(7Z,10Z)/16:3(7Z,10Z,13Z)) [chloroplastMembrane] + 0.461399 prot_G00921 [chloroplast] -> Coenzyme A [chloroplast] + [GL0301] TG(16:2(7Z,10Z)_16:3(7Z,10Z,13Z)_18:2(9Z,12Z)) [plastoglobuli]. phytyl ester synthase (EC 2.3.1.-), encoded by ATZin9_3G35740.
- [FA0705] CoA 18:2(9Z,12Z) [Linoleoyl-CoA] [chloroplastMembrane] + [GL0201] DG(18:1(9Z)/16:0), prokaryotic [chloroplastMembrane] + 0.459252 prot_G00207 [chloroplast] -> Coenzyme A [chloroplast] + [GL0301] TG(16:0_18:1(9Z)_18:2(9Z,12Z)) [plastoglobuli]. phytyl ester synthase (EC 2.3.1.-), encoded by ATZin9_1G50640.
- [FA0705] CoA 18:2(9Z,12Z) [Linoleoyl-CoA] [chloroplastMembrane] + [GL0201] DG(18:1(9Z)/16:0), prokaryotic [chloroplastMembrane] + 0.461399 prot_G00921 [chloroplast] -> Coenzyme A [chloroplast] + [GL0301] TG(16:0_18:1(9Z)_18:2(9Z,12Z)) [plastoglobuli]. phytyl ester synthase (EC 2.3.1.-), encoded by ATZin9_3G35740.
- [FA0705] CoA 18:2(9Z,12Z) [Linoleoyl-CoA] [chloroplastMembrane] + [GL0201] DG(18:1(9Z)/16:1(7Z)), prokaryotic [chloroplastMembrane] + 0.459252 prot_G00207 [chloroplast] -> Coenzyme A [chloroplast] + [GL0301] TG(16:1(7Z)_18:1(9Z)_18:2(9Z,12Z)) [plastoglobuli]. phytyl ester synthase (EC 2.3.1.-), encoded by ATZin9_1G50640.
- [FA0705] CoA 18:2(9Z,12Z) [Linoleoyl-CoA] [chloroplastMembrane] + [GL0201] DG(18:1(9Z)/16:1(7Z)), prokaryotic [chloroplastMembrane] + 0.461399 prot_G00921 [chloroplast] -> Coenzyme A [chloroplast] + [GL0301] TG(16:1(7Z)_18:1(9Z)_18:2(9Z,12Z)) [plastoglobuli]. phytyl ester synthase (EC 2.3.1.-), encoded by ATZin9_3G35740.
- [FA0705] CoA 18:2(9Z,12Z) [Linoleoyl-CoA] [chloroplastMembrane] + [GL0201] DG(16:0/18:3(9Z,12Z,15Z)), eukaryotic [chloroplastMembrane] + 0.459252 prot_G00207 [chloroplast] -> Coenzyme A [chloroplast] + [GL0301] TG(16:0_18:2(9Z,12Z)_18:3(9Z,12Z,15Z)) [plastoglobuli]. phytyl ester synthase (EC 2.3.1.-), encoded by ATZin9_1G50640.
- [FA0705] CoA 18:2(9Z,12Z) [Linoleoyl-CoA] [chloroplastMembrane] + [GL0201] DG(16:0/18:3(9Z,12Z,15Z)), eukaryotic [chloroplastMembrane] + 0.461399 prot_G00921 [chloroplast] -> Coenzyme A [chloroplast] + [GL0301] TG(16:0_18:2(9Z,12Z)_18:3(9Z,12Z,15Z)) [plastoglobuli]. phytyl ester synthase (EC 2.3.1.-), encoded by ATZin9_3G35740.
- [FA0705] CoA 18:2(9Z,12Z) [Linoleoyl-CoA] [chloroplastMembrane] + [GL0201] DG(18:1(9Z)/16:2(7Z,10Z)), prokaryotic [chloroplastMembrane] + 0.459252 prot_G00207 [chloroplast] -> Coenzyme A [chloroplast] + [GL0301] TG(16:2(7Z,10Z)_18:1(9Z)_18:2(9Z,12Z)) [plastoglobuli]. phytyl ester synthase (EC 2.3.1.-), encoded by ATZin9_1G50640.
- [FA0705] CoA 18:2(9Z,12Z) [Linoleoyl-CoA] [chloroplastMembrane] + [GL0201] DG(18:1(9Z)/16:2(7Z,10Z)), prokaryotic [chloroplastMembrane] + 0.461399 prot_G00921 [chloroplast] -> Coenzyme A [chloroplast] + [GL0301] TG(16:2(7Z,10Z)_18:1(9Z)_18:2(9Z,12Z)) [plastoglobuli]. phytyl ester synthase (EC 2.3.1.-), encoded by ATZin9_3G35740.
- [FA0705] CoA 18:2(9Z,12Z) [Linoleoyl-CoA] [chloroplastMembrane] + [GL0201] DG(18:2(9Z,12Z)/16:1(7Z)), prokaryotic [chloroplastMembrane] + 0.459252 prot_G00207 [chloroplast] -> Coenzyme A [chloroplast] + [GL0301] TG(16:1(7Z)_18:2(9Z,12Z)_18:2(9Z,12Z)) [plastoglobuli]. phytyl ester synthase (EC 2.3.1.-), encoded by ATZin9_1G50640.
- [FA0705] CoA 18:2(9Z,12Z) [Linoleoyl-CoA] [chloroplastMembrane] + [GL0201] DG(18:2(9Z,12Z)/16:1(7Z)), prokaryotic [chloroplastMembrane] + 0.461399 prot_G00921 [chloroplast] -> Coenzyme A [chloroplast] + [GL0301] TG(16:1(7Z)_18:2(9Z,12Z)_18:2(9Z,12Z)) [plastoglobuli]. phytyl ester synthase (EC 2.3.1.-), encoded by ATZin9_3G35740.
- [FA0705] CoA 18:2(9Z,12Z) [Linoleoyl-CoA] [chloroplastMembrane] + [GL0201] DG(18:2(9Z,12Z)/16:2(7Z,10Z)), prokaryotic [chloroplastMembrane] + 0.459252 prot_G00207 [chloroplast] -> Coenzyme A [chloroplast] + [GL0301] TG(16:2(7Z,10Z)_18:2(9Z,12Z)_18:2(9Z,12Z)) [plastoglobuli]. phytyl ester synthase (EC 2.3.1.-), encoded by ATZin9_1G50640.
- [FA0705] CoA 18:2(9Z,12Z) [Linoleoyl-CoA] [chloroplastMembrane] + [GL0201] DG(18:2(9Z,12Z)/16:2(7Z,10Z)), prokaryotic [chloroplastMembrane] + 0.461399 prot_G00921 [chloroplast] -> Coenzyme A [chloroplast] + [GL0301] TG(16:2(7Z,10Z)_18:2(9Z,12Z)_18:2(9Z,12Z)) [plastoglobuli]. phytyl ester synthase (EC 2.3.1.-), encoded by ATZin9_3G35740.
- [FA0705] CoA 18:2(9Z,12Z) [Linoleoyl-CoA] [chloroplastMembrane] + [GL0201] DG(18:2(9Z,12Z)/16:3(7Z,10Z,13Z)), prokaryotic [chloroplastMembrane] + 0.459252 prot_G00207 [chloroplast] -> Coenzyme A [chloroplast] + [GL0301] TG(16:3(7Z,10Z,13Z)_18:2(9Z,12Z)_18:2(9Z,12Z)) [plastoglobuli]. phytyl ester synthase (EC 2.3.1.-), encoded by ATZin9_1G50640.
- [FA0705] CoA 18:2(9Z,12Z) [Linoleoyl-CoA] [chloroplastMembrane] + [GL0201] DG(18:2(9Z,12Z)/16:3(7Z,10Z,13Z)), prokaryotic [chloroplastMembrane] + 0.461399 prot_G00921 [chloroplast] -> Coenzyme A [chloroplast] + [GL0301] TG(16:3(7Z,10Z,13Z)_18:2(9Z,12Z)_18:2(9Z,12Z)) [plastoglobuli]. phytyl ester synthase (EC 2.3.1.-), encoded by ATZin9_3G35740.
- [FA0705] CoA 18:2(9Z,12Z) [Linoleoyl-CoA] [chloroplastMembrane] + [GL0201] DG(18:3(9Z,12Z,15Z)/16:2(7Z,10Z)), prokaryotic [chloroplastMembrane] + 0.459252 prot_G00207 [chloroplast] -> Coenzyme A [chloroplast] + [GL0301] TG(16:2(7Z,10Z)_18:2(9Z,12Z)_18:3(9Z,12Z,15Z)) [plastoglobuli]. phytyl ester synthase (EC 2.3.1.-), encoded by ATZin9_1G50640.
- [FA0705] CoA 18:2(9Z,12Z) [Linoleoyl-CoA] [chloroplastMembrane] + [GL0201] DG(18:3(9Z,12Z,15Z)/16:2(7Z,10Z)), prokaryotic [chloroplastMembrane] + 0.461399 prot_G00921 [chloroplast] -> Coenzyme A [chloroplast] + [GL0301] TG(16:2(7Z,10Z)_18:2(9Z,12Z)_18:3(9Z,12Z,15Z)) [plastoglobuli]. phytyl ester synthase (EC 2.3.1.-), encoded by ATZin9_3G35740.
- [FA0705] CoA 18:2(9Z,12Z) [Linoleoyl-CoA] [chloroplastMembrane] + [GL0201] DG(18:3(9Z,12Z,15Z)/16:3(7Z,10Z,13Z)), prokaryotic [chloroplastMembrane] + 0.459252 prot_G00207 [chloroplast] -> Coenzyme A [chloroplast] + [GL0301] TG(16:3(7Z,10Z,13Z)_18:2(9Z,12Z)_18:3(9Z,12Z,15Z)) [plastoglobuli]. phytyl ester synthase (EC 2.3.1.-), encoded by ATZin9_1G50640.
- [FA0705] CoA 18:2(9Z,12Z) [Linoleoyl-CoA] [chloroplastMembrane] + [GL0201] DG(18:3(9Z,12Z,15Z)/16:3(7Z,10Z,13Z)), prokaryotic [chloroplastMembrane] + 0.461399 prot_G00921 [chloroplast] -> Coenzyme A [chloroplast] + [GL0301] TG(16:3(7Z,10Z,13Z)_18:2(9Z,12Z)_18:3(9Z,12Z,15Z)) [plastoglobuli]. phytyl ester synthase (EC 2.3.1.-), encoded by ATZin9_3G35740.
- [FA0706] 16:0-acp [Hexadecanoyl-[acyl-carrier-protein]] [chloroplast] + [GL0201] DG(18:2(9Z,12Z)/16:2(7Z,10Z)), prokaryotic [chloroplastMembrane] + 0.459252 prot_G00207 [chloroplast] -> holo-[acyl-carrier-protein] [chloroplast] + [GL0301] TG(18:2(9Z,12Z)/16:2(7Z,10Z)/16:0) [plastoglobuli]. phytyl ester synthase (EC 2.3.1.-), encoded by ATZin9_1G50640.
- [FA0706] 16:0-acp [Hexadecanoyl-[acyl-carrier-protein]] [chloroplast] + [GL0201] DG(18:2(9Z,12Z)/16:2(7Z,10Z)), prokaryotic [chloroplastMembrane] + 0.461399 prot_G00921 [chloroplast] -> holo-[acyl-carrier-protein] [chloroplast] + [GL0301] TG(18:2(9Z,12Z)/16:2(7Z,10Z)/16:0) [plastoglobuli]. phytyl ester synthase (EC 2.3.1.-), encoded by ATZin9_3G35740.
- [FA0705] CoA 18:2(9Z,12Z) [Linoleoyl-CoA] [chloroplastMembrane] + [GL0201] DG(18:1(9Z)_18:2(9Z,12Z)) [chloroplastMembrane] + 0.459252 prot_G00207 [chloroplast] -> Coenzyme A [chloroplast] + [GL0301] TG(18:1(9Z)_18:2(9Z,12Z)_18:2(9Z,12Z)) [plastoglobuli]. phytyl ester synthase (EC 2.3.1.-), encoded by ATZin9_1G50640.
- [FA0705] CoA 18:2(9Z,12Z) [Linoleoyl-CoA] [chloroplastMembrane] + [GL0201] DG(18:1(9Z)_18:2(9Z,12Z)) [chloroplastMembrane] + 0.461399 prot_G00921 [chloroplast] -> Coenzyme A [chloroplast] + [GL0301] TG(18:1(9Z)_18:2(9Z,12Z)_18:2(9Z,12Z)) [plastoglobuli]. phytyl ester synthase (EC 2.3.1.-), encoded by ATZin9_3G35740.
- [FA0705] CoA 18:2(9Z,12Z) [Linoleoyl-CoA] [chloroplastMembrane] + [GL0201] DG(18:2(9Z,12Z)/18:2(9Z,12Z)) [chloroplastMembrane] + 0.459252 prot_G00207 [chloroplast] -> Coenzyme A [chloroplast] + [GL0301] TG(18:2(9Z,12Z)/18:2(9Z,12Z)/18:2(9Z,12Z)) [plastoglobuli]. phytyl ester synthase (EC 2.3.1.-), encoded by ATZin9_1G50640.
- [FA0705] CoA 18:2(9Z,12Z) [Linoleoyl-CoA] [chloroplastMembrane] + [GL0201] DG(18:2(9Z,12Z)/18:2(9Z,12Z)) [chloroplastMembrane] + 0.461399 prot_G00921 [chloroplast] -> Coenzyme A [chloroplast] + [GL0301] TG(18:2(9Z,12Z)/18:2(9Z,12Z)/18:2(9Z,12Z)) [plastoglobuli]. phytyl ester synthase (EC 2.3.1.-), encoded by ATZin9_3G35740.
- [FA0705] CoA 18:2(9Z,12Z) [Linoleoyl-CoA] [chloroplastMembrane] + [GL0201] DG(18:2(9Z,12Z)_18:3(9Z,12Z,15Z)) [chloroplastMembrane] + 0.459252 prot_G00207 [chloroplast] -> Coenzyme A [chloroplast] + [GL0301] TG(18:2(9Z,12Z)_18:2(9Z,12Z)_18:3(9Z,12Z,15Z)) [plastoglobuli]. phytyl ester synthase (EC 2.3.1.-), encoded by ATZin9_1G50640.
- [FA0705] CoA 18:2(9Z,12Z) [Linoleoyl-CoA] [chloroplastMembrane] + [GL0201] DG(18:2(9Z,12Z)_18:3(9Z,12Z,15Z)) [chloroplastMembrane] + 0.461399 prot_G00921 [chloroplast] -> Coenzyme A [chloroplast] + [GL0301] TG(18:2(9Z,12Z)_18:2(9Z,12Z)_18:3(9Z,12Z,15Z)) [plastoglobuli]. phytyl ester synthase (EC 2.3.1.-), encoded by ATZin9_3G35740.
- [FA0705] CoA 18:2(9Z,12Z) [Linoleoyl-CoA] [chloroplastMembrane] + [GL0201] DG(18:3(9Z,12Z,15Z)/18:3(9Z,12Z,15Z)) [chloroplastMembrane] + 0.459252 prot_G00207 [chloroplast] -> Coenzyme A [chloroplast] + [GL0301] TG(18:2(9Z,12Z)_18:3(9Z,12Z,15Z)_18:3(9Z,12Z,15Z)) [plastoglobuli]. phytyl ester synthase (EC 2.3.1.-), encoded by ATZin9_1G50640.
- [FA0705] CoA 18:2(9Z,12Z) [Linoleoyl-CoA] [chloroplastMembrane] + [GL0201] DG(18:3(9Z,12Z,15Z)/18:3(9Z,12Z,15Z)) [chloroplastMembrane] + 0.461399 prot_G00921 [chloroplast] -> Coenzyme A [chloroplast] + [GL0301] TG(18:2(9Z,12Z)_18:3(9Z,12Z,15Z)_18:3(9Z,12Z,15Z)) [plastoglobuli]. phytyl ester synthase (EC 2.3.1.-), encoded by ATZin9_3G35740.
- [FA0705] CoA 18:3(9Z,12Z,15Z) [Linolenoyl-CoA] [chloroplastMembrane] + [GL0201] DG(16:0/16:0) [chloroplastMembrane] + 0.459252 prot_G00207 [chloroplast] -> Coenzyme A [chloroplast] + [GL0301] TG(16:0_16:0_18:3(9Z,12Z,15Z)) [plastoglobuli]. phytyl ester synthase (EC 2.3.1.-), encoded by ATZin9_1G50640.
- [FA0705] CoA 18:3(9Z,12Z,15Z) [Linolenoyl-CoA] [chloroplastMembrane] + [GL0201] DG(16:0/16:0) [chloroplastMembrane] + 0.461399 prot_G00921 [chloroplast] -> Coenzyme A [chloroplast] + [GL0301] TG(16:0_16:0_18:3(9Z,12Z,15Z)) [plastoglobuli]. phytyl ester synthase (EC 2.3.1.-), encoded by ATZin9_3G35740.
- [FA0705] CoA 18:3(9Z,12Z,15Z) [Linolenoyl-CoA] [chloroplastMembrane] + [GL0201] DG(16:1(7Z)_16:0) [chloroplastMembrane] + 0.459252 prot_G00207 [chloroplast] -> Coenzyme A [chloroplast] + [GL0301] TG(16:0_16:1(7Z)_18:3(9Z,12Z,15Z)) [plastoglobuli]. phytyl ester synthase (EC 2.3.1.-), encoded by ATZin9_1G50640.
- [FA0705] CoA 18:3(9Z,12Z,15Z) [Linolenoyl-CoA] [chloroplastMembrane] + [GL0201] DG(16:1(7Z)_16:0) [chloroplastMembrane] + 0.461399 prot_G00921 [chloroplast] -> Coenzyme A [chloroplast] + [GL0301] TG(16:0_16:1(7Z)_18:3(9Z,12Z,15Z)) [plastoglobuli]. phytyl ester synthase (EC 2.3.1.-), encoded by ATZin9_3G35740.
- [FA0705] CoA 18:3(9Z,12Z,15Z) [Linolenoyl-CoA] [chloroplastMembrane] + [GL0201] DG(16:1(7Z)/16:1(7Z)) [chloroplastMembrane] + 0.459252 prot_G00207 [chloroplast] -> Coenzyme A [chloroplast] + [GL0301] TG(16:1(7Z)/16:1(7Z)/18:3(9Z,12Z,15Z)) [plastoglobuli]. phytyl ester synthase (EC 2.3.1.-), encoded by ATZin9_1G50640.
- [FA0705] CoA 18:3(9Z,12Z,15Z) [Linolenoyl-CoA] [chloroplastMembrane] + [GL0201] DG(16:1(7Z)/16:1(7Z)) [chloroplastMembrane] + 0.461399 prot_G00921 [chloroplast] -> Coenzyme A [chloroplast] + [GL0301] TG(16:1(7Z)/16:1(7Z)/18:3(9Z,12Z,15Z)) [plastoglobuli]. phytyl ester synthase (EC 2.3.1.-), encoded by ATZin9_3G35740.
- [FA0705] CoA 18:3(9Z,12Z,15Z) [Linolenoyl-CoA] [chloroplastMembrane] + [GL0201] DG(16:1(7Z)_16:2(7Z,10Z)) [chloroplastMembrane] + 0.459252 prot_G00207 [chloroplast] -> Coenzyme A [chloroplast] + [GL0301] TG(16:1(7Z)_16:2(7Z,10Z)_18:3(9Z,12Z,15Z)) [plastoglobuli]. phytyl ester synthase (EC 2.3.1.-), encoded by ATZin9_1G50640.
- [FA0705] CoA 18:3(9Z,12Z,15Z) [Linolenoyl-CoA] [chloroplastMembrane] + [GL0201] DG(16:1(7Z)_16:2(7Z,10Z)) [chloroplastMembrane] + 0.461399 prot_G00921 [chloroplast] -> Coenzyme A [chloroplast] + [GL0301] TG(16:1(7Z)_16:2(7Z,10Z)_18:3(9Z,12Z,15Z)) [plastoglobuli]. phytyl ester synthase (EC 2.3.1.-), encoded by ATZin9_3G35740.
- [FA0705] CoA 18:3(9Z,12Z,15Z) [Linolenoyl-CoA] [chloroplastMembrane] + [GL0201] DG(16:2(7Z,10Z)/16:2(7Z,10Z)) [chloroplastMembrane] + 0.459252 prot_G00207 [chloroplast] -> Coenzyme A [chloroplast] + [GL0301] TG(16:2(7Z,10Z)_16:2(7Z,10Z)_18:3(9Z,12Z,15Z)) [plastoglobuli]. phytyl ester synthase (EC 2.3.1.-), encoded by ATZin9_1G50640.
- [FA0705] CoA 18:3(9Z,12Z,15Z) [Linolenoyl-CoA] [chloroplastMembrane] + [GL0201] DG(16:2(7Z,10Z)/16:2(7Z,10Z)) [chloroplastMembrane] + 0.461399 prot_G00921 [chloroplast] -> Coenzyme A [chloroplast] + [GL0301] TG(16:2(7Z,10Z)_16:2(7Z,10Z)_18:3(9Z,12Z,15Z)) [plastoglobuli]. phytyl ester synthase (EC 2.3.1.-), encoded by ATZin9_3G35740.
- [FA0705] CoA 18:3(9Z,12Z,15Z) [Linolenoyl-CoA] [chloroplastMembrane] + [GL0201] DG(16:2(7Z,10Z)/16:3(7Z,10Z,13Z)) [chloroplastMembrane] + 0.459252 prot_G00207 [chloroplast] -> Coenzyme A [chloroplast] + [GL0301] TG(16:2(7Z,10Z)_16:3(7Z,10Z,13Z)_18:3(9Z,12Z,15Z)) [plastoglobuli]. phytyl ester synthase (EC 2.3.1.-), encoded by ATZin9_1G50640.
- [FA0705] CoA 18:3(9Z,12Z,15Z) [Linolenoyl-CoA] [chloroplastMembrane] + [GL0201] DG(16:2(7Z,10Z)/16:3(7Z,10Z,13Z)) [chloroplastMembrane] + 0.461399 prot_G00921 [chloroplast] -> Coenzyme A [chloroplast] + [GL0301] TG(16:2(7Z,10Z)_16:3(7Z,10Z,13Z)_18:3(9Z,12Z,15Z)) [plastoglobuli]. phytyl ester synthase (EC 2.3.1.-), encoded by ATZin9_3G35740.
- [FA0706] 16:0-acp [Hexadecanoyl-[acyl-carrier-protein]] [chloroplast] + [GL0201] DG(18:2(9Z,12Z)/16:3(7Z,10Z,13Z)), prokaryotic [chloroplastMembrane] + 0.459252 prot_G00207 [chloroplast] -> holo-[acyl-carrier-protein] [chloroplast] + [GL0301] TG(18:2(9Z,12Z)/16:3(7Z,10Z,13Z)/16:0) [plastoglobuli]. phytyl ester synthase (EC 2.3.1.-), encoded by ATZin9_1G50640.
- [FA0706] 16:0-acp [Hexadecanoyl-[acyl-carrier-protein]] [chloroplast] + [GL0201] DG(18:2(9Z,12Z)/16:3(7Z,10Z,13Z)), prokaryotic [chloroplastMembrane] + 0.461399 prot_G00921 [chloroplast] -> holo-[acyl-carrier-protein] [chloroplast] + [GL0301] TG(18:2(9Z,12Z)/16:3(7Z,10Z,13Z)/16:0) [plastoglobuli]. phytyl ester synthase (EC 2.3.1.-), encoded by ATZin9_3G35740.
- [FA0705] CoA 18:3(9Z,12Z,15Z) [Linolenoyl-CoA] [chloroplastMembrane] + [GL0201] DG(18:1(9Z)/16:0), prokaryotic [chloroplastMembrane] + 0.459252 prot_G00207 [chloroplast] -> Coenzyme A [chloroplast] + [GL0301] TG(16:0_18:1(9Z)_18:3(9Z,12Z,15Z)) [plastoglobuli]. phytyl ester synthase (EC 2.3.1.-), encoded by ATZin9_1G50640.
- [FA0705] CoA 18:3(9Z,12Z,15Z) [Linolenoyl-CoA] [chloroplastMembrane] + [GL0201] DG(18:1(9Z)/16:0), prokaryotic [chloroplastMembrane] + 0.461399 prot_G00921 [chloroplast] -> Coenzyme A [chloroplast] + [GL0301] TG(16:0_18:1(9Z)_18:3(9Z,12Z,15Z)) [plastoglobuli]. phytyl ester synthase (EC 2.3.1.-), encoded by ATZin9_3G35740.
- [FA0705] CoA 18:3(9Z,12Z,15Z) [Linolenoyl-CoA] [chloroplastMembrane] + [GL0201] DG(18:1(9Z)/16:1(7Z)), prokaryotic [chloroplastMembrane] + 0.459252 prot_G00207 [chloroplast] -> Coenzyme A [chloroplast] + [GL0301] TG(18:1(9Z)/16:1(7Z)/18:3(9Z,12Z,15Z)) [plastoglobuli]. phytyl ester synthase (EC 2.3.1.-), encoded by ATZin9_1G50640.
- [FA0705] CoA 18:3(9Z,12Z,15Z) [Linolenoyl-CoA] [chloroplastMembrane] + [GL0201] DG(18:1(9Z)/16:1(7Z)), prokaryotic [chloroplastMembrane] + 0.461399 prot_G00921 [chloroplast] -> Coenzyme A [chloroplast] + [GL0301] TG(18:1(9Z)/16:1(7Z)/18:3(9Z,12Z,15Z)) [plastoglobuli]. phytyl ester synthase (EC 2.3.1.-), encoded by ATZin9_3G35740.
- [FA0705] CoA 18:3(9Z,12Z,15Z) [Linolenoyl-CoA] [chloroplastMembrane] + [GL0201] DG(16:0/18:3(9Z,12Z,15Z)), eukaryotic [chloroplastMembrane] + 0.459252 prot_G00207 [chloroplast] -> Coenzyme A [chloroplast] + [GL0301] TG(16:0_18:3(9Z,12Z,15Z)_18:3(9Z,12Z,15Z)) [plastoglobuli]. phytyl ester synthase (EC 2.3.1.-), encoded by ATZin9_1G50640.
- [FA0705] CoA 18:3(9Z,12Z,15Z) [Linolenoyl-CoA] [chloroplastMembrane] + [GL0201] DG(16:0/18:3(9Z,12Z,15Z)), eukaryotic [chloroplastMembrane] + 0.461399 prot_G00921 [chloroplast] -> Coenzyme A [chloroplast] + [GL0301] TG(16:0_18:3(9Z,12Z,15Z)_18:3(9Z,12Z,15Z)) [plastoglobuli]. phytyl ester synthase (EC 2.3.1.-), encoded by ATZin9_3G35740.
- [FA0705] CoA 18:3(9Z,12Z,15Z) [Linolenoyl-CoA] [chloroplastMembrane] + [GL0201] DG(18:1(9Z)/16:2(7Z,10Z)), prokaryotic [chloroplastMembrane] + 0.459252 prot_G00207 [chloroplast] -> Coenzyme A [chloroplast] + [GL0301] TG(16:2(7Z,10Z)_18:1(9Z)_18:3(9Z,12Z,15Z)) [plastoglobuli]. phytyl ester synthase (EC 2.3.1.-), encoded by ATZin9_1G50640.
- [FA0705] CoA 18:3(9Z,12Z,15Z) [Linolenoyl-CoA] [chloroplastMembrane] + [GL0201] DG(18:1(9Z)/16:2(7Z,10Z)), prokaryotic [chloroplastMembrane] + 0.461399 prot_G00921 [chloroplast] -> Coenzyme A [chloroplast] + [GL0301] TG(16:2(7Z,10Z)_18:1(9Z)_18:3(9Z,12Z,15Z)) [plastoglobuli]. phytyl ester synthase (EC 2.3.1.-), encoded by ATZin9_3G35740.
- [FA0705] CoA 18:3(9Z,12Z,15Z) [Linolenoyl-CoA] [chloroplastMembrane] + [GL0201] DG(18:2(9Z,12Z)/16:1(7Z)), prokaryotic [chloroplastMembrane] + 0.459252 prot_G00207 [chloroplast] -> Coenzyme A [chloroplast] + [GL0301] TG(16:1(7Z)_18:2(9Z,12Z)_18:3(9Z,12Z,15Z)) [plastoglobuli]. phytyl ester synthase (EC 2.3.1.-), encoded by ATZin9_1G50640.
- [FA0705] CoA 18:3(9Z,12Z,15Z) [Linolenoyl-CoA] [chloroplastMembrane] + [GL0201] DG(18:2(9Z,12Z)/16:1(7Z)), prokaryotic [chloroplastMembrane] + 0.461399 prot_G00921 [chloroplast] -> Coenzyme A [chloroplast] + [GL0301] TG(16:1(7Z)_18:2(9Z,12Z)_18:3(9Z,12Z,15Z)) [plastoglobuli]. phytyl ester synthase (EC 2.3.1.-), encoded by ATZin9_3G35740.
- [FA0705] CoA 18:3(9Z,12Z,15Z) [Linolenoyl-CoA] [chloroplastMembrane] + [GL0201] DG(18:2(9Z,12Z)/16:2(7Z,10Z)), prokaryotic [chloroplastMembrane] + 0.459252 prot_G00207 [chloroplast] -> Coenzyme A [chloroplast] + [GL0301] TG(16:2(7Z,10Z)_18:2(9Z,12Z)_18:3(9Z,12Z,15Z)) [plastoglobuli]. phytyl ester synthase (EC 2.3.1.-), encoded by ATZin9_1G50640.
- [FA0705] CoA 18:3(9Z,12Z,15Z) [Linolenoyl-CoA] [chloroplastMembrane] + [GL0201] DG(18:2(9Z,12Z)/16:2(7Z,10Z)), prokaryotic [chloroplastMembrane] + 0.461399 prot_G00921 [chloroplast] -> Coenzyme A [chloroplast] + [GL0301] TG(16:2(7Z,10Z)_18:2(9Z,12Z)_18:3(9Z,12Z,15Z)) [plastoglobuli]. phytyl ester synthase (EC 2.3.1.-), encoded by ATZin9_3G35740.
- [FA0705] CoA 18:3(9Z,12Z,15Z) [Linolenoyl-CoA] [chloroplastMembrane] + [GL0201] DG(18:2(9Z,12Z)/16:3(7Z,10Z,13Z)), prokaryotic [chloroplastMembrane] + 0.459252 prot_G00207 [chloroplast] -> Coenzyme A [chloroplast] + [GL0301] TG(16:3(7Z,10Z,13Z)_18:2(9Z,12Z)_18:3(9Z,12Z,15Z)) [plastoglobuli]. phytyl ester synthase (EC 2.3.1.-), encoded by ATZin9_1G50640.
- [FA0705] CoA 18:3(9Z,12Z,15Z) [Linolenoyl-CoA] [chloroplastMembrane] + [GL0201] DG(18:2(9Z,12Z)/16:3(7Z,10Z,13Z)), prokaryotic [chloroplastMembrane] + 0.461399 prot_G00921 [chloroplast] -> Coenzyme A [chloroplast] + [GL0301] TG(16:3(7Z,10Z,13Z)_18:2(9Z,12Z)_18:3(9Z,12Z,15Z)) [plastoglobuli]. phytyl ester synthase (EC 2.3.1.-), encoded by ATZin9_3G35740.
- [FA0705] CoA 18:3(9Z,12Z,15Z) [Linolenoyl-CoA] [chloroplastMembrane] + [GL0201] DG(18:3(9Z,12Z,15Z)/16:2(7Z,10Z)), prokaryotic [chloroplastMembrane] + 0.459252 prot_G00207 [chloroplast] -> Coenzyme A [chloroplast] + [GL0301] TG(16:2(7Z,10Z)_18:3(9Z,12Z,15Z)_18:3(9Z,12Z,15Z)) [plastoglobuli]. phytyl ester synthase (EC 2.3.1.-), encoded by ATZin9_1G50640.